Pathway: Metabolic pathways - Salmonella enterica subsp. enterica serovar Enteritidis EC20090193 (part 9 of 10)
KEGG pathway seno01100
Organism: Salmonella enterica subsp. enterica serovar Enteritidis EC20090193 (Prokaryotes > Bacteria > Enterobacteria > Salmonella)
Derived from the reference map by orthology, which does not show that the pathway is active here.

[Further reactions]
O-Phospho-L-serine <=> L-Cysteine. O-Phospho-L-serine + Hydrogen sulfide <=> L-Cysteine + Orthophosphate (R07274, EC 2.5.1.47). Catalysed by cysteine synthase: AU37_02240, AU37_12240.
Thiamine <=> Thiamin monophosphate. ATP + Thiamine <=> ADP + Thiamin monophosphate (R02134, EC 2.7.1.89). Catalysed by thiamine kinase: thiK (AU37_09535).
Thymine <=> Thymidine. Thymidine + Orthophosphate <=> Thymine + 2-Deoxy-D-ribose 1-phosphate (R01570, EC 2.4.2.2, 2.4.2.4). Catalysed by thymidine phosphorylase: AU37_22360; purine/pyrimidine-nucleoside phosphorylase: AU37_01895.
Thymidine <=> dTMP. ATP + Thymidine <=> ADP + dTMP (R01567, EC 2.7.1.21). Catalysed by thymidine kinase: AU37_06610.
dTTP <=> dTMP. dTTP + H2O <=> dTMP + Diphosphate (R11323, EC 3.6.1.9, 3.6.1.-). Catalysed by nucleoside triphosphate diphosphatase: mazG; nucleoside triphosphate pyrophosphatase: AU37_16525.
dTMP <=> Thymine. dTMP + H2O <=> Thymine + 2-Deoxy-D-ribose 1-phosphate (R12956, EC 3.2.2.10). Catalysed by pyrimidine/purine-5'-nucleotide nucleosidase: AU37_14295.
Thymidine <=> dTMP. dTMP + H2O <=> Thymidine + Orthophosphate (R01569, EC 3.1.3.5, 3.1.3.89, 3.1.3.-). Catalysed by 5'-nucleotidase: AU37_03320; 5'/3'-nucleotidase: surE; 5'-deoxynucleotidase: AU37_11710; pyrimidine 5'-nucleotidase: AU37_22315; 5'-nucleotidase / UDP-sugar diphosphatase: ushA.
7,8-Diaminononanoate <=> 8-Amino-7-(carboxyamino)nonanoate. 7,8-Diaminononanoate + CO2 <=> 8-Amino-7-(carboxyamino)nonanoate (R12933, EC 6.3.3.3). Catalysed by dethiobiotin synthetase: bioD, AU37_08065.
3-Hydroxypimeloyl-CoA <=> 3-Oxopimeloyl-CoA. 3-Hydroxypimeloyl-CoA + NAD+ <=> 3-Oxopimeloyl-CoA + NADH + H+ (R05305, EC 1.1.1.35). Catalysed by 3-hydroxyacyl-CoA dehydrogenase / enoyl-CoA hydratase / 3-hydroxybutyryl-CoA epimerase: fadJ; 3-hydroxyacyl-CoA dehydrogenase / enoyl-CoA hydratase / 3-hydroxybutyryl-CoA epimerase / enoyl-CoA isomerase: fadB.
3-Oxopimeloyl-CoA <=> Glutaryl-CoA. 3-Oxopimeloyl-CoA + CoA <=> Glutaryl-CoA + Acetyl-CoA (R05586, EC 2.3.1.16). Catalysed by acetyl-CoA acyltransferase: fadI, fadA.
Biotin <=> Biotinyl-5'-AMP. ATP + Biotin <=> Diphosphate + Biotinyl-5'-AMP (R01074, EC 6.3.4.15). Catalysed by BirA family transcriptional regulator, biotin operon repressor / biotin---[acetyl-CoA-carboxylase] ligase: AU37_20335.
Biotinyl-5'-AMP <=> Holo-[carboxylase]. Biotinyl-5'-AMP + Apo-[carboxylase] <=> AMP + Holo-[carboxylase] (R05145, EC 6.3.4.15). Catalysed by BirA family transcriptional regulator, biotin operon repressor / biotin---[acetyl-CoA-carboxylase] ligase: AU37_20335.
Allantoate <=> (S)-Ureidoglycine. Allantoate + H2O <=> (S)-Ureidoglycine + Ammonia + CO2 (R02423, EC 3.5.3.9). Catalysed by allantoate deiminase: AU37_02585.
(S)-Ureidoglycine <=> (S)-Ureidoglycolate. (S)-Ureidoglycine + H2O <=> (S)-Ureidoglycolate + Ammonia (R05554, EC 3.5.3.26). Catalysed by (S)-ureidoglycine aminohydrolase: AU37_02580.
(S)-Ureidoglycolate <=> Urea. (S)-Ureidoglycolate <=> Glyoxylate + Urea (R00776, EC 4.3.2.3). Catalysed by ureidoglycolate lyase: AU37_02530.
HCO3- <=> CO2. HCO3- + H+ <=> CO2 + H2O (R10092, EC 4.2.1.1). Catalysed by carbonic anhydrase: AU37_00875.
(S)-Ureidoglycolate <=> Oxalureate. (S)-Ureidoglycolate + NAD+ <=> Oxalureate + NADH + H+ (R02935, EC 1.1.1.350). Catalysed by ureidoglycolate dehydrogenase (NAD+): AU37_02590.
(S)-Ureidoglycolate <=> Oxalureate. (S)-Ureidoglycolate + NADP+ <=> Oxalureate + NADPH + H+ (R02936, EC 1.1.1.154). Catalysed by ureidoglycolate dehydrogenase (NAD+): AU37_02590.
Starch <=> Dextrin. Starch <=> Dextrin + Maltose (R02112, EC 3.2.1.1). Catalysed by alpha-amylase: AU37_05395, malS (AU37_18000).
Maltodextrin <=> Maltose. Maltodextrin + H2O <=> Maltose (R11262, EC 3.2.1.1). Catalysed by alpha-amylase: AU37_05395, malS.
Maltose <=> D-Glucose. Maltose + H2O <=> 2 D-Glucose (R00028, EC 3.2.1.20). Catalysed by alpha-glucosidase: AU37_01950.
Maltose <=> D-Glucose. Amylose + n D-Glucose <=> n Maltose (R05196, EC 2.4.1.25). Catalysed by 4-alpha-glucanotransferase: malQ.
Tetrahydrobiopterin <=> 7,8-Dihydrobiopterin. Tetrahydrobiopterin + NADP+ <=> 7,8-Dihydrobiopterin + NADPH + H+ (R11765, EC 1.5.1.3). Catalysed by dihydrofolate reductase: folA.
O-Acetyl-L-serine <=> S-Sulfo-L-cysteine. O-Acetyl-L-serine + Thiosulfate <=> S-Sulfo-L-cysteine + Acetate (R03132, EC 2.5.1.144). Catalysed by S-sulfo-L-cysteine synthase (O-acetyl-L-serine-dependent): cysM (AU37_12295).
Naringenin <=> Naringenin 7-O-beta-D-glucoside. Naringenin 7-O-beta-D-glucoside + H2O <=> Naringenin + beta-D-Glucose (R13081, EC 3.2.1.21). Catalysed by beta-glucosidase: AU37_10925.
N-Acetylneuraminate <=> N-Acetyl-D-mannosamine. N-Acetylneuraminate <=> N-Acetyl-D-mannosamine + Pyruvate (R01811, EC 4.1.3.3). Catalysed by N-acetylneuraminate lyase: AU37_16365.
(S)-4-Hydroxymandelonitrile <=> Dhurrin. Dhurrin + H2O <=> (S)-4-Hydroxymandelonitrile + beta-D-Glucose (R10035, EC 3.2.1.21). Catalysed by beta-glucosidase: AU37_10925.
Galactosylceramide <=> Sulfatide. Sulfatide + H2O <=> Galactosylceramide + Sulfate (R04856, EC 3.1.6.1). Catalysed by arylsulfatase: AU37_00175, AU37_15080.
Reduced FMN <=> Prenylated FMNH2. Dimethylallyl phosphate + Reduced FMN <=> Prenylated FMNH2 + Orthophosphate (R11225, EC 2.5.1.129). Catalysed by flavin prenyltransferase: AU37_11840, AU37_14030.
2-Hydroxyhepta-2,4-dienedioate <=> 2,4-Dihydroxyhept-2-enedioate. 2-Hydroxyhepta-2,4-dienedioate + H2O <=> 2,4-Dihydroxyhept-2-enedioate (R06897, EC 4.2.1.-). Catalysed by 2-oxo-hept-3-ene-1,7-dioate hydratase: AU37_04990.
2-Oxohept-3-enedioate <=> 2,4-Dihydroxyhept-2-enedioate. 2-Oxohept-3-enedioate + H2O <=> 2,4-Dihydroxyhept-2-enedioate (R04132, EC 4.2.1.-). Catalysed by 2-oxo-hept-3-ene-1,7-dioate hydratase: AU37_04990.
L-Ribulose 5-phosphate <=> L-Ribulose. ATP + L-Ribulose <=> ADP + L-Ribulose 5-phosphate (R02439, EC 2.7.1.16). Catalysed by L-ribulokinase: AU37_00510.
S-(Hydroxymethyl)glutathione <=> S-Formylglutathione. S-(Hydroxymethyl)glutathione + NAD+ <=> S-Formylglutathione + NADH + H+ (R06983, EC 1.1.1.284). Catalysed by S-(hydroxymethyl)glutathione dehydrogenase / alcohol dehydrogenase: AU37_07360.
S-Formylglutathione <=> Formate. S-Formylglutathione + H2O <=> Formate + Glutathione (R00527, EC 3.1.2.12). Catalysed by S-formylglutathione hydrolase: AU37_11065.
Trimethylamine <=> Trimethylamine N-oxide. Trimethylamine + 2 Ferricytochrome c + H2O <=> Trimethylamine N-oxide + 2 Ferrocytochrome c + 2 H+ (R02560, EC 1.7.2.3). Catalysed by trimethylamine-N-oxide reductase (cytochrome c): AU37_18770.
Molybdoenzyme molybdenum cofactor <=> Guanylyl molybdenum cofactor. Molybdoenzyme molybdenum cofactor + GTP <=> Guanylyl molybdenum cofactor + Diphosphate (R11581, EC 2.7.7.77). Catalysed by molybdenum cofactor guanylyltransferase: mobA (AU37_19575).
5-Oxoproline <=> L-Glutamate. ATP + 5-Oxoproline + 2 H2O <=> ADP + Orthophosphate + L-Glutamate (R00251, EC 3.5.2.9). Catalysed by 5-oxoprolinase (ATP-hydrolysing) subunit A: AU37_03490; 5-oxoprolinase (ATP-hydrolysing) subunit B: AU37_03480; 5-oxoprolinase (ATP-hydrolysing) subunit C: AU37_03485.
Propanoate <=> Propanoyl-CoA. ATP + Propanoate + CoA <=> AMP + Diphosphate + Propanoyl-CoA (R00925, EC 6.2.1.1, 6.2.1.17). Catalysed by acetyl-CoA synthetase: AU37_20920; propionyl-CoA synthetase: prpE (AU37_01785).
Propanoate <=> Propanoyl phosphate. ATP + Propanoate <=> ADP + Propanoyl phosphate (R01353, EC 2.7.2.1, 2.7.2.15). Catalysed by acetate kinase: AU37_11735; propionate kinase: AU37_15900; propionate kinase: AU37_10380.
D-Tagatose 6-phosphate <=> D-Tagatose 1,6-bisphosphate. D-Tagatose 6-phosphate + ATP <=> D-Tagatose 1,6-bisphosphate + ADP (R03236, EC 2.7.1.11). Catalysed by 6-phosphofructokinase 1: AU37_19930; 6-phosphofructokinase 2: AU37_08895.
D-Tagatose 1,6-bisphosphate <=> D-Glyceraldehyde 3-phosphate. D-Tagatose 1,6-bisphosphate <=> Glycerone phosphate + D-Glyceraldehyde 3-phosphate (R01069, EC 4.1.2.40). Catalysed by tagatose 1,6-diphosphate aldolase GatY/KbaY: kbaY (AU37_15940); D-tagatose-1,6-bisphosphate aldolase subunit GatZ/KbaZ: AU37_15945.
D-Tagatose 6-phosphate <=> D-Tagatose 1,6-bisphosphate. CTP + D-Tagatose 6-phosphate <=> CDP + D-Tagatose 1,6-bisphosphate (R03237, EC 2.7.1.11). Catalysed by 6-phosphofructokinase 1: AU37_19930; 6-phosphofructokinase 2: AU37_08895.
D-Tagatose 6-phosphate <=> D-Tagatose 1,6-bisphosphate. UTP + D-Tagatose 6-phosphate <=> UDP + D-Tagatose 1,6-bisphosphate (R03238, EC 2.7.1.11). Catalysed by 6-phosphofructokinase 1: AU37_19930; 6-phosphofructokinase 2: AU37_08895.
D-Tagatose 6-phosphate <=> D-Tagatose 1,6-bisphosphate. ITP + D-Tagatose 6-phosphate <=> IDP + D-Tagatose 1,6-bisphosphate (R03239, EC 2.7.1.11). Catalysed by 6-phosphofructokinase 1: AU37_19930; 6-phosphofructokinase 2: AU37_08895.
myo-Inositol 4-phosphate <=> myo-Inositol. myo-Inositol 4-phosphate + H2O <=> myo-Inositol + Orthophosphate (R01186, EC 3.1.3.25). Catalysed by myo-inositol-1(or 4)-monophosphatase: AU37_12810.
Glycerone <=> Glycerol. Glycerol + NAD+ <=> Glycerone + NADH + H+ (R01034, EC 1.1.1.6). Catalysed by glycerol dehydrogenase: gldA (AU37_17300), gldA (AU37_20195).
4-Aminobutyraldehyde <=> 4-Aminobutanoate. 4-Aminobutyraldehyde + NAD+ + H2O <=> 4-Aminobutanoate + NADH + H+ (R02549, EC 1.2.1.19). Catalysed by aminobutyraldehyde dehydrogenase: AU37_07525.
Putrescine <=> N-Acetylputrescine. Acetyl-CoA + Putrescine <=> CoA + N-Acetylputrescine (R01154, EC 2.3.1.57). Catalysed by diamine N-acetyltransferase: AU37_08000.
Putrescine <=> 4-Aminobutyraldehyde. Putrescine + 2-Oxoglutarate <=> 4-Aminobutyraldehyde + L-Glutamate (R01155, EC 2.6.1.82). Catalysed by putrescine aminotransferase: AU37_15775.
3,4-Dihydroxymandelaldehyde <=> 3,4-Dihydroxyphenylethyleneglycol. 3,4-Dihydroxyphenylethyleneglycol + NAD+ <=> 3,4-Dihydroxymandelaldehyde + NADH + H+ (R04880, EC 1.1.1.1). Catalysed by alcohol dehydrogenase: AU37_19835; S-(hydroxymethyl)glutathione dehydrogenase / alcohol dehydrogenase: AU37_07360; acetaldehyde dehydrogenase / alcohol dehydrogenase: AU37_06615; alcohol dehydrogenase, propanol-preferring: adhP.
Creatinine <=> N-Methylhydantoin. Creatinine + H2O <=> N-Methylhydantoin + Ammonia (R02922, EC 3.5.4.21). Catalysed by cytosine/creatinine deaminase: AU37_16340.
L-Glutamate 5-semialdehyde <=> L-Glutamate. L-Glutamate 5-semialdehyde + NAD+ + H2O <=> L-Glutamate + NADH + H+ (R00245, EC 1.2.1.88). Catalysed by RHH-type transcriptional regulator, proline utilization regulon repressor / proline dehydrogenase / delta 1-pyrroline-5-carboxylate dehydrogenase: putA.
3'-Phosphoadenylyl sulfate <=> Adenylyl sulfate. 3'-Phosphoadenylyl sulfate + H2O <=> Adenylyl sulfate + Orthophosphate (R00508, EC 3.1.3.7). Catalysed by 3'(2'), 5'-bisphosphate nucleotidase: AU37_21565.
Galactitol <=> Galactitol 1-phosphate. Galactitol + Protein N(pi)-phospho-L-histidine <=> Galactitol 1-phosphate + Protein histidine (R05570, EC 2.7.1.200). Catalysed by galactitol PTS system EIIA component: AU37_07435, AU37_15950; galactitol PTS system EIIB component: AU37_07450, AU37_15955; galactitol PTS system EIIC component: AU37_07445, AU37_15960.
Galactitol 1-phosphate <=> D-Tagatose 6-phosphate. Galactitol 1-phosphate + NAD+ <=> D-Tagatose 6-phosphate + NADH + H+ (R05571, EC 1.1.1.251). Catalysed by galactitol-1-phosphate 5-dehydrogenase: AU37_15965.
D-Galactose <=> D-Tagatose (R13545, EC 5.3.1.4). Catalysed by L-arabinose isomerase: AU37_00505.
Raffinose <=> Sucrose. Raffinose + H2O <=> D-Galactose + Sucrose (R01103, EC 3.2.1.22). Catalysed by alpha-galactosidase: AU37_21045.
Melibiose <=> D-Glucose. Melibiose + H2O <=> D-Galactose + D-Glucose (R01101, EC 3.2.1.22). Catalysed by alpha-galactosidase: AU37_21045.
D-Gal alpha 1->6D-Gal alpha 1->6D-Glucose <=> D-Galactose. D-Gal alpha 1->6D-Gal alpha 1->6D-Glucose + H2O <=> D-Galactose + Melibiose (R05549, EC 3.2.1.22). Catalysed by alpha-galactosidase: AU37_21045.
Raffinose <=> Stachyose. Stachyose + H2O <=> Raffinose + D-Galactose (R03634, EC 3.2.1.22). Catalysed by alpha-galactosidase: AU37_21045.
sn-Glycerol 3-phosphate <=> Glycerone phosphate. sn-Glycerol 3-phosphate + NAD+ <=> Glycerone phosphate + NADH + H+ (R00842, EC 1.1.1.94). Catalysed by glycerol-3-phosphate dehydrogenase (NAD(P)+): AU37_18180.
sn-Glycerol 3-phosphate <=> Glycerone phosphate. sn-Glycerol 3-phosphate + NADP+ <=> Glycerone phosphate + NADPH + H+ (R00844, EC 1.1.1.94). Catalysed by glycerol-3-phosphate dehydrogenase (NAD(P)+): AU37_18180.
sn-Glycerol 3-phosphate <=> Glycerol. ATP + Glycerol <=> ADP + sn-Glycerol 3-phosphate (R00847, EC 2.7.1.30). Catalysed by glycerol kinase: glpK (AU37_20050).
sn-Glycerol 3-phosphate <=> Glycerone phosphate. sn-Glycerol 3-phosphate + FAD <=> Glycerone phosphate + FADH2 (R00848, EC 1.1.5.3). Catalysed by glycerol-3-phosphate dehydrogenase: glpA (AU37_11465), glpD (AU37_17285); glycerol-3-phosphate dehydrogenase subunit B: AU37_11470; glycerol-3-phosphate dehydrogenase subunit C: glpC (AU37_11475).
sn-Glycerol 3-phosphate <=> 1-Acyl-sn-glycerol 3-phosphate. Acyl phosphate + sn-Glycerol 3-phosphate <=> 1-Acyl-sn-glycerol 3-phosphate + Orthophosphate (R12241, EC 2.3.1.275). Catalysed by acyl phosphate:glycerol-3-phosphate acyltransferase: AU37_15520.
1-Organyl-2-lyso-sn-glycero-3-phosphocholine <=> 1-Radyl-2-acyl-sn-glycero-3-phosphocholine. 1-Radyl-2-acyl-sn-glycero-3-phosphocholine + H2O <=> 1-Organyl-2-lyso-sn-glycero-3-phosphocholine + Carboxylate (R07387, EC 3.1.1.4). Catalysed by phospholipase A1/A2: AU37_19390.
1,2-Diacyl-sn-glycerol <=> Phosphatidate. ATP + 1,2-Diacyl-sn-glycerol <=> ADP + Phosphatidate (R02240, EC 2.7.1.107). Catalysed by diacylglycerol kinase (ATP): AU37_20725.
N-Acetyl-D-glucosamine 6-phosphate <=> D-Glucosamine 6-phosphate. N-Acetyl-D-glucosamine 6-phosphate + H2O <=> D-Glucosamine 6-phosphate + Acetate (R02059, EC 3.5.1.25). Catalysed by N-acetylglucosamine-6-phosphate deacetylase: nagA (AU37_03330).
N-Acetyl-D-glucosamine 6-phosphate <=> N-Acetyl-D-mannosamine 6-phosphate (R02087, EC 5.1.3.9). Catalysed by N-acylglucosamine-6-phosphate 2-epimerase: AU37_05105, AU37_16355.
N-Acetyl-D-glucosamine 6-phosphate <=> N-Acetylmuramic acid 6-phosphate. (R)-Lactate + N-Acetyl-D-glucosamine 6-phosphate <=> N-Acetylmuramic acid 6-phosphate + H2O (R08555, EC 4.2.1.126). Catalysed by N-acetylmuramic acid 6-phosphate etherase: murQ (AU37_12930).
Ethylene glycol <=> Glycolaldehyde. Ethylene glycol + NAD+ <=> Glycolaldehyde + NADH + H+ (R01781, EC 1.1.1.77). Catalysed by lactaldehyde reductase: AU37_14315.
Lactosylceramide <=> Globotriaosylceramide. H2O + Globotriaosylceramide <=> D-Galactose + Lactosylceramide (R05961, EC 3.2.1.22). Catalysed by alpha-galactosidase: AU37_21045.
5-Dehydro-4-deoxy-D-glucuronate <=> (4S)-4,6-Dihydroxy-2,5-dioxohexanoate (R04383, EC 5.3.1.17). Catalysed by 4-deoxy-L-threo-5-hexosulose-uronate ketol-isomerase: AU37_14545.
Ethanolamine <=> Acetaldehyde. Ethanolamine <=> Acetaldehyde + Ammonia (R00749, EC 4.3.1.7). Catalysed by ethanolamine ammonia-lyase large subunit: AU37_12380; ethanolamine ammonia-lyase small subunit: AU37_12375; ethanolamine utilization protein EutA: eutA (AU37_12385).
CDP-diacylglycerol <=> Phosphatidylglycerophosphate. CDP-diacylglycerol + sn-Glycerol 3-phosphate <=> CMP + Phosphatidylglycerophosphate (R01801, EC 2.7.8.5). Catalysed by CDP-diacylglycerol---glycerol-3-phosphate 3-phosphatidyltransferase: AU37_05485.
Phosphatidylglycerophosphate <=> Phosphatidylglycerol. Phosphatidylglycerophosphate + H2O <=> Phosphatidylglycerol + Orthophosphate (R02029, EC 3.1.3.27). Catalysed by phosphatidylglycerophosphatase A: AU37_02045; phosphatidylglycerophosphatase B: AU37_06810.
Cardiolipin <=> Phosphatidylglycerol. 2 Phosphatidylglycerol <=> Cardiolipin + Glycerol (R07390, EC 2.7.8.-). Catalysed by cardiolipin synthase A/B: AU37_03915, cls (AU37_06660).
Cardiolipin <=> Phosphatidylglycerol. Phosphatidylglycerol + Phosphatidylethanolamine <=> Cardiolipin + Ethanolamine (R11062, EC 2.7.8.-). Catalysed by cardiolipin synthase C: AU37_09835.
D-Glucose 6-phosphate <=> D-Glucose. ATP + D-Glucose <=> ADP + D-Glucose 6-phosphate (R00299, EC 2.7.1.2). Catalysed by glucokinase: glk.
D-Glucose 6-phosphate <=> D-Fructose 6-phosphate (R00771, EC 5.3.1.9). Catalysed by glucose-6-phosphate isomerase: pgi.
D-Ornithine <=> Putrescine. D-Ornithine <=> Putrescine + CO2 (R12304, EC 4.1.1.116). Catalysed by D-ornithine/D-lysine decarboxylase: AU37_11860.
Glutathione <=> Cys-Gly. Glutathione + H2O <=> Cys-Gly + L-Glutamate (R00494, EC 3.4.19.13). Catalysed by gamma-glutamyltranspeptidase / glutathione hydrolase: ggt (AU37_17415).
Cys-Gly <=> Glycine + L-Cysteine. Cys-Gly + H2O <=> L-Cysteine + Glycine (R00899, EC 3.4.11.1, 3.4.11.2, 3.4.11.23, 3.4.13.-). Catalysed by leucyl aminopeptidase: AU37_21835; aminopeptidase N: pepN (AU37_04755); dipeptidase D: AU37_01515; PepB aminopeptidase: AU37_12760.
Glutathione <=> (5-L-Glutamyl)-L-amino acid. Glutathione + L-Amino acid <=> Cys-Gly + (5-L-Glutamyl)-L-amino acid (R01262, EC 2.3.2.2). Catalysed by gamma-glutamyltranspeptidase / glutathione hydrolase: ggt.
Glutathione <=> R-S-Glutathione. RX + Glutathione <=> Halide + R-S-Glutathione (R03522, EC 2.5.1.18). Catalysed by glutathione S-transferase: AU37_04185, AU37_08265, AU37_11795, AU37_20875.
R-S-Glutathione <=> R-S-Cysteinylglycine. R-S-Glutathione + H2O <=> R-S-Cysteinylglycine + L-Glutamate (R03916, EC 2.3.2.2). Catalysed by gamma-glutamyltranspeptidase / glutathione hydrolase: ggt.
R-S-Cysteinylglycine <=> S-Substituted L-cysteine. R-S-Cysteinylglycine + H2O <=> S-Substituted L-cysteine + Glycine (R04951, EC 3.4.11.1, 3.4.11.2, 3.4.11.23, 3.4.13.-). Catalysed by leucyl aminopeptidase: AU37_21835; aminopeptidase N: pepN; dipeptidase D: AU37_01515; PepB aminopeptidase: AU37_12760.
Glutathione disulfide <=> Glutathione. 2 Glutathione + NADP+ <=> Glutathione disulfide + NADPH + H+ (R00115, EC 1.8.1.7). Catalysed by glutathione reductase (NADPH): AU37_17640.
Glutathione disulfide <=> Glutathione. Hydrogen peroxide + 2 Glutathione <=> Glutathione disulfide + 2 H2O (R00274, EC 1.11.1.9). Catalysed by glutathione peroxidase: btuE (AU37_08825).
Tetrathionate <=> Thiosulfate. Tetrathionate + 2 e- <=> 2 Thiosulfate (R10150). Catalysed by tetrathionate reductase subunit A: AU37_08615; tetrathionate reductase subunit B: AU37_08605; tetrathionate reductase subunit C: AU37_08610.
L-Fucose <=> L-Fuculose (R03163, EC 5.3.1.25, 5.3.1.3). Catalysed by L-fucose/D-arabinose isomerase: fucI (AU37_14330).
L-Fuculose <=> L-Fuculose 1-phosphate. ATP + L-Fuculose <=> ADP + L-Fuculose 1-phosphate (R03241, EC 2.7.1.51). Catalysed by L-fuculokinase: AU37_14335.
L-Fuculose 1-phosphate <=> Glycerone phosphate. L-Fuculose 1-phosphate <=> Glycerone phosphate + (S)-Lactaldehyde (R02262, EC 4.1.2.17). Catalysed by L-fuculose-phosphate aldolase: AU37_14320.
Peptide <=> L-Proline. Peptide + H2O <=> L-Proline + Peptide (R00135, EC 3.4.11.5). Catalysed by proline iminopeptidase: AU37_08630.
Pyridoxal <=> Pyridoxal phosphate. Pyridoxal phosphate + H2O <=> Pyridoxal + Orthophosphate (R00173, EC 3.1.3.74). Catalysed by pyridoxal phosphatase: AU37_03780; sugar-phosphatase / pyridoxal phosphatase: AU37_19415.
(R,R)-Tartaric acid <=> Oxaloacetate. (R,R)-Tartaric acid <=> Oxaloacetate + H2O (R00339, EC 4.2.1.32). Catalysed by L(+)-tartrate dehydratase alpha subunit: AU37_16445; L(+)-tartrate dehydratase beta subunit: AU37_16440.
4-Hydroxy-2-oxoglutarate <=> Glyoxylate. 4-Hydroxy-2-oxoglutarate <=> Pyruvate + Glyoxylate (R00470, EC 4.1.3.42). Catalysed by 2-dehydro-3-deoxyphosphogluconate aldolase / (4S)-4-hydroxy-2-oxoglutarate aldolase: AU37_05780.
L-Asparagine <=> L-Aspartate. ATP + L-Aspartate + Ammonia <=> AMP + Diphosphate + L-Asparagine (R00483, EC 6.3.1.1). Catalysed by aspartate--ammonia ligase: AU37_19035.
L-Asparagine <=> L-Aspartate. L-Asparagine + H2O <=> L-Aspartate + Ammonia (R00485, EC 3.5.1.1). Catalysed by L-asparaginase: ansA (AU37_09055), ansB (AU37_14995), AU37_17645; L-asparaginase / beta-aspartyl-peptidase: AU37_04100.
L-Asparagine <=> L-Aspartate. ATP + L-Aspartate + L-Glutamine + H2O <=> AMP + Diphosphate + L-Asparagine + L-Glutamate (R00578, EC 6.3.5.4). Catalysed by asparagine synthase (glutamine-hydrolysing): asnB (AU37_03315).
ITP <=> IDP. ITP + H2O <=> IDP + Orthophosphate (R00719, EC 3.6.1.73). Catalysed by inosine/xanthosine triphosphatase: yjjX (AU37_22420).
ITP <=> IMP. ITP + H2O <=> IMP + Diphosphate (R00720, EC 3.6.1.66). Catalysed by XTP/dITP diphosphohydrolase: AU37_14980; nucleoside triphosphate diphosphatase: mazG.
ITP <=> IDP. ATP + IDP <=> ADP + ITP (R00722, EC 2.7.4.6). Catalysed by nucleoside-diphosphate kinase: AU37_12710.
Ethanol <=> Acetaldehyde. Ethanol + NADP+ <=> Acetaldehyde + NADPH + H+ (R00746, EC 1.1.1.2). Catalysed by alcohol/geraniol dehydrogenase (NADP+): AU37_21875.
Ethanol <=> Acetaldehyde. Ethanol + NAD+ <=> Acetaldehyde + NADH + H+ (R00754, EC 1.1.1.1). Catalysed by alcohol dehydrogenase: AU37_19835; S-(hydroxymethyl)glutathione dehydrogenase / alcohol dehydrogenase: AU37_07360; alcohol dehydrogenase: AU37_12395; acetaldehyde dehydrogenase / alcohol dehydrogenase: AU37_06615; alcohol dehydrogenase, propanol-preferring: adhP.
D-Sorbitol <=> D-Fructose. D-Sorbitol + NAD+ <=> D-Fructose + NADH + H+ (R00875, EC 1.1.1.14). Catalysed by L-iditol 2-dehydrogenase: AU37_09090.
D-Ribose <=> D-Ribose 5-phosphate. ATP + D-Ribose <=> ADP + D-Ribose 5-phosphate (R01051, EC 2.7.1.15). Catalysed by ribokinase: AU37_19075.
ADP-ribose <=> D-Ribose 5-phosphate. ADP-ribose + H2O <=> AMP + D-Ribose 5-phosphate (R01054, EC 3.6.1.13, 3.6.1.-). Catalysed by ADP-ribose diphosphatase: nudF (AU37_15405); ADP compounds hydrolase: nudE (AU37_17130).
Butanal <=> Butanoyl-CoA. Butanal + CoA + NAD+ <=> Butanoyl-CoA + NADH + H+ (R01172, EC 1.2.1.10). Catalysed by acetaldehyde dehydrogenase / alcohol dehydrogenase: AU37_06615.
2-Oxosuccinamate <=> Oxaloacetate. 2-Oxosuccinamate + H2O <=> Oxaloacetate + Ammonia (R00348, EC 3.5.1.3). Catalysed by omega-amidase: AU37_01475.
Acyl-[acyl-carrier protein] <=> trans-2,3-Dehydroacyl-[acyl-carrier protein]. Acyl-[acyl-carrier protein] + NADP+ <=> trans-2,3-Dehydroacyl-[acyl-carrier protein] + NADPH + H+ (R01404, EC 1.3.1.10). Catalysed by enoyl-[acyl-carrier protein] reductase I: AU37_06865.
5-Methylcytosine <=> Thymine. 5-Methylcytosine + H2O <=> Thymine + Ammonia (R01411, EC 3.5.4.1). Catalysed by cytosine/creatinine deaminase: AU37_16340.
2-Dehydro-3-deoxy-D-xylonate <=> Pyruvate. 2-Dehydro-3-deoxy-D-xylonate <=> Pyruvate + Glycolaldehyde (R01782, EC 4.1.2.28). Catalysed by 2-dehydro-3-deoxy-D-pentonate aldolase: AU37_17315.
D-Xylose <=> D-Xylulose (R01432, EC 5.3.1.5). Catalysed by xylose isomerase: AU37_17980.
Cob(I)alamin <=> Cobamide coenzyme. ATP + Cob(I)alamin <=> Triphosphate + Cobamide coenzyme (R01492, EC 2.5.1.154, 2.5.1.17). Catalysed by ethanolamine utilization cobalamin adenosyltransferase: AU37_12425; cob(I)alamin adenosyltransferase: AU37_06760.
Deoxycytidine <=> dCMP. dCMP + H2O <=> Deoxycytidine + Orthophosphate (R01664, EC 3.1.3.5, 3.1.3.89, 3.1.3.-). Catalysed by 5'-nucleotidase: AU37_03320; 5'/3'-nucleotidase: surE; 5'-deoxynucleotidase: AU37_11710; pyrimidine 5'-nucleotidase: AU37_22315; 5'-nucleotidase / UDP-sugar diphosphatase: ushA.
Butanoic acid <=> Butanoyl-CoA. Butanoyl-CoA + Acetate <=> Butanoic acid + Acetyl-CoA (R01179, EC 2.8.3.8). Catalysed by acetate CoA-transferase: AU37_08740.
Pyridoxal <=> Pyridoxamine. Pyridoxamine + H2O + Oxygen <=> Pyridoxal + Ammonia + Hydrogen peroxide (R01710, EC 1.4.3.5). Catalysed by pyridoxamine 5'-phosphate oxidase: AU37_08280.
Pyridoxal <=> Pyridoxine. Pyridoxine + Oxygen <=> Pyridoxal + Hydrogen peroxide (R01711, EC 1.4.3.5). Catalysed by pyridoxamine 5'-phosphate oxidase: AU37_08280.
(R)-S-Lactoylglutathione <=> (R)-Lactate. (R)-S-Lactoylglutathione + H2O <=> Glutathione + (R)-Lactate (R01736, EC 3.1.2.6). Catalysed by hydroxyacylglutathione hydrolase: AU37_01330, AU37_04660.
2-Keto-D-gluconic acid <=> D-Gluconic acid. D-Gluconic acid + NADP+ <=> 2-Keto-D-gluconic acid + NADPH + H+ (R01739, EC 1.1.1.215). Catalysed by glyoxylate/hydroxypyruvate/2-ketogluconate reductase: AU37_17905.
O-Acetyl-L-homoserine <=> L-Homoserine. Acetyl-CoA + L-Homoserine <=> CoA + O-Acetyl-L-homoserine (R01776, EC 2.3.1.31). Catalysed by homoserine O-succinyltransferase/O-acetyltransferase: AU37_20545.
Quinate <=> 3-Dehydroquinate. Quinate + NAD+ <=> 3-Dehydroquinate + NADH + H+ (R01872, EC 1.1.1.282). Catalysed by quinate/shikimate dehydrogenase: AU37_08730.
Glutathionylspermidine <=> Spermidine + Glutathione. ATP + Glutathione + Spermidine <=> ADP + Orthophosphate + Glutathionylspermidine (R01917, EC 6.3.1.8). Catalysed by glutathionylspermidine amidase/synthetase: AU37_15170.
Glutathionylspermidine <=> Spermidine + Glutathione. Glutathionylspermidine + H2O <=> Glutathione + Spermidine (R01918, EC 3.5.1.78). Catalysed by glutathionylspermidine amidase/synthetase: AU37_15170.
O-Acetyl-L-homoserine <=> L-Homocysteine. O-Acetyl-L-homoserine + Thiosulfate + Thioredoxin + H+ <=> L-Homocysteine + Sulfite + Thioredoxin disulfide + Acetate (R02026). Catalysed by cystathionine gamma-synthase: AU37_20120.
Mannitol <=> D-Mannitol 1-phosphate. D-Mannitol 1-phosphate + H2O <=> Mannitol + Orthophosphate (R02167, EC 3.1.3.22). Catalysed by mannitol-1-/sugar-/sorbitol-6-phosphatase: AU37_11720; mannitol-1-/sugar-/sorbitol-6-/2-deoxyglucose-6-phosphatase: AU37_08915.
D-Mannitol 1-phosphate <=> D-Fructose 6-phosphate. D-Mannitol 1-phosphate + NAD+ <=> D-Fructose 6-phosphate + NADH + H+ (R00758, EC 1.1.1.17). Catalysed by mannitol-1-phosphate 5-dehydrogenase: AU37_18110.
Propane-1,2-diol <=> (S)-Lactaldehyde. Propane-1,2-diol + NAD+ <=> (S)-Lactaldehyde + NADH + H+ (R02257, EC 1.1.1.77). Catalysed by lactaldehyde reductase: AU37_14315.
(S)-Lactaldehyde <=> Methylglyoxal. (S)-Lactaldehyde + NAD+ <=> Methylglyoxal + NADH + H+ (R10715, EC 1.1.1.6). Catalysed by glycerol dehydrogenase: gldA.
Arachidonate <=> Phosphatidylcholine. Phosphatidylcholine + H2O <=> 1-Acyl-sn-glycero-3-phosphocholine + Arachidonate (R01317, EC 3.1.1.4). Catalysed by phospholipase A1/A2: AU37_19390.
Nicotinamide-beta-riboside <=> Nicotinamide. Nicotinamide-beta-riboside + Orthophosphate <=> Nicotinamide + alpha-D-Ribose 1-phosphate (R02294, EC 2.4.2.1). Catalysed by purine-nucleoside phosphorylase: AU37_12200; purine-nucleoside phosphorylase: deoD.
Nicotinamide-beta-riboside <=> Nicotinamide D-ribonucleotide. Nicotinamide D-ribonucleotide + H2O <=> Nicotinamide-beta-riboside + Orthophosphate (R02323, EC 3.1.3.5). Catalysed by 5'-nucleotidase: AU37_03320; 5'/3'-nucleotidase: surE; 5'-nucleotidase / UDP-sugar diphosphatase: ushA.
Nicotinamide D-ribonucleotide <=> NAD+. NAD+ + H2O <=> AMP + Nicotinamide D-ribonucleotide (R00103, EC 3.6.1.22, 3.6.1.9). Catalysed by NAD+ diphosphatase: nudC; nucleoside triphosphate diphosphatase: mazG.
